One subsystem of Path2Models BMID000000142020, a genome-scale metabolic model of Taylorella equigenitalis (strain MCE9): 3 reactions and 8 genes.
The model assigns no subsystems; reactions are grouped by the KEGG pathway of their KEGG reaction, so a group may be only a fragment of its pathway. Arrows are two-way because the pipeline did not curate directions.

1. D-alanine:D-alanine ligase (ADP-forming), EC 6.3.2.4
   H(+) + D-alanyl-D-alanine + ADP + phosphate ⇌ 2 D-alanine zwitterion + ATP  (intracellular)
   Genes: TEQUI_0305 or MetaCyc_GHXS_305_MONOMER

2. D-Alanine:2-oxoglutarate aminotransferase, EC 2.6.1.21
   pyruvate + D-glutamate ⇌ D-alanine zwitterion + 2-oxoglutarate  (intracellular)
   Genes: TEQUI_0685 or MetaCyc_GHXS_685_MONOMER

3. alanine racemase, EC 5.1.1.1
   D-alanine zwitterion ⇌ L-alanine zwitterion  (intracellular)
   Genes: TEQUI_1325 or TEQUI_1568 or MetaCyc_GHXS_1325_MONOMER or MetaCyc_GHXS_1568_MONOMER

Genes: TEQUI_0305, MetaCyc_GHXS_305_MONOMER, TEQUI_0685, MetaCyc_GHXS_685_MONOMER, TEQUI_1325, TEQUI_1568, MetaCyc_GHXS_1325_MONOMER, MetaCyc_GHXS_1568_MONOMER

Subsystem: D-Alanine metabolism